Chlamydophila pneumoniae AR39 SEED model (ModelSEED/ProjectNotebooks): Folate Biosynthesis
Organism: Chlamydia pneumoniae AR39
9 reactions and 6 genes.

reaction | equation | compartment | EC | gene rule | PMID
rxn00907: 5,10-methylenetetrahydrofolate:NADP+ oxidoreductase | NADP + 5-10-Methylenetetrahydrofolate <=> NADPH + 5-10-Methenyltetrahydrofolate | cytosol | 1.5.1.5 | peg.413 | -
rxn02504: 2-Amino-4-hydroxy-6-(D-erythro-1,2,3-trihydroxypropyl)-7,8- | Dihydroneopterin <=> Glycolaldehyde + 6-hydroxymethyl dihydropterin | cytosol | 4.1.2.25 | peg.1074 | -
rxn02200: 2-Amino-4-hydroxy-6-hydroxymethyl-7,8-dihydropteridine:4- | ABEE + 6-hydroxymethyl dihydropterin <=> H2O + Dihydropteroate | cytosol | 2.5.1.15 | peg.1073 | -
rxn02503: ATP:2-amino-4-hydroxy-6-hydroxymethyl-7,8-dihydropteridine | ATP + 6-hydroxymethyl dihydropterin <=> AMP + 2-Amino-4-hydroxy-6-hydroxymethyl-7-8-dihydropteridinediphosphate | cytosol | 2.7.6.3 | peg.1073 | -
rxn02201: 2-Amino-4-hydroxy-6-hydroxymethyl-7,8-dihydropteridine- | ABEE + 2-Amino-4-hydroxy-6-hydroxymethyl-7-8-dihydropteridinediphosphate => PPi + Dihydropteroate | cytosol | 2.5.1.15 | peg.1073 | -
rxn00692: 5,10-Methylenetetrahydrofolate:glycine hydroxymethyltransferase | H2O + Glycine + 5-10-Methylenetetrahydrofolate <=> L-Serine + Tetrahydrofolate | cytosol | 2.1.2.1 | peg.220 | -
rxn00689: Tetrahydrofolate:L-glutamate gamma-ligase (ADP-forming) | ATP + L-Glutamate + Tetrahydrofolate => ADP + Phosphate + H+ + THF-L-glutamate | cytosol | 6.3.2.17 | peg.1071 | -
rxn00686: 5,6,7,8-Tetrahydrofolate:NADP+ oxidoreductase | NADP + Tetrahydrofolate <=> NADPH + H+ + Dihydrofolate | cytosol | 1.5.1.3 | peg.1072 | -
rxn01602: Dihydrofolate:NADP+ oxidoreductase | NADP + Dihydrofolate <=> NADPH + H+ + Folate | cytosol | 1.5.1.3 | peg.1072 | -

Genes: peg.413, peg.1071, peg.1073, peg.1072, peg.1074, peg.220